Fructose and mannose metabolism in Lactobacillus johnsonii
Subsystem of Lactobacillus johnsonii strain UBA1158 (Tjmoutinho/Lactobacillus), a genome-scale metabolic model of Lactobacillus johnsonii. It holds 6 reactions and 7 genes.
The model file names no subsystems; reactions are grouped by the subsystem or pathway that their identifiers have in BiGG, VMH, KEGG or MetaCyc, so a group may be only a fragment of its pathway.

reaction | equation | compartment | EC | gene rule | PMID
rxn02262_c: ATP:6-deoxy-L-galactose 1-phosphotransferase | ATP + L-Fucose <-> ADP + H+ + L-Fucose 1-phosphate | cytosol | 2.7.1.52 | 33959_._341_._peg_._1146 | -
rxn00627_c: ATP:D-fructose 1-phosphotransferase | ATP + D-Fructose <-> ADP + H+ + D-fructose-1-phosphate | cytosol | 2.7.1.3 | 33959_._341_._peg_._1196 | -
rxn01492_c: ATP:D-fructose-1-phosphate 6-phosphotransferase | ATP + D-fructose-1-phosphate <-> ADP + H+ + D-fructose-1,6-bisphosphate | cytosol | 2.7.1.56 | (33959_._341_._peg_._1146 and 33959_._341_._peg_._1521) or 33959_._341_._peg_._1263 | -
rxn01870_c: D-Fructose 1-phosphate D-glyceraldehyde-3-phosphate-lyase | D-fructose-1-phosphate <-> Glycerone-phosphate + D-Glyceraldehyde | cytosol | 4.1.2.13 | 33959_._341_._peg_._549 | -
rxn01621_c: L-Rhamnulose-1-phosphate lactaldehyde-lyase | L-Rhamnulose 1-phosphate <-> Glycerone-phosphate + L-Lactaldehyde | cytosol | 4.1.2.19 | 33959_._341_._peg_._84 | -
rxn00780_c: ATP:D-glyceraldehyde 3-phosphotransferase | ATP + D-Glyceraldehyde <-> ADP + H+ + Glyceraldehyde3-phosphate | cytosol | 2.7.1.28 | 33959_._341_._peg_._522 | -

Genes: 33959_._341_._peg_._522, 33959_._341_._peg_._1146, 33959_._341_._peg_._1521, 33959_._341_._peg_._1263, 33959_._341_._peg_._1196, 33959_._341_._peg_._549, 33959_._341_._peg_._84